D-phenylglycine degradation in an organism or community that the file does not name
Subsystem of bin_006 (David-Lee86/min-com-choc), a genome-scale metabolic model of an organism or community that the file does not name. It holds 3 reactions and 2 genes.

reaction | equation | compartment | EC | gene rule | PMID
RXN-21531 | 2-oxoglutarate + D-phenylglycine ⇌ L-glutamate + phenylglyoxylate | cytosol | - | - | -
benzoylformate carboxy-lyase | phenylglyoxylate + H+ → CO2 + benzaldehyde | cytosol | - | (bin_006_contig9_133790_134290_-) or (bin_006_contig9_132420_133838_-) | -
Benzaldehyde:NAD+ oxidoreductase | benzaldehyde + H2O + NAD+ → benzoate + NADH + 2 H+ | cytosol | - | - | -